One subsystem of Path2Models BMID000000142426, a genome-scale metabolic model of Staphylococcus aureus (strain JKD6008): 8 reactions and 4 genes.
The model assigns no subsystems; reactions are grouped by the KEGG pathway of their KEGG reaction, so a group may be only a fragment of its pathway. Arrows are two-way because the pipeline did not curate directions.

1. butanoyl-CoA:acetyl-CoA C-butanoyltransferase, EC 2.3.1.155, 2.3.1.16, 2.3.1.9
   CoA + 3-oxohexanoyl-CoA <-> acetyl-CoA(4-) + butanoyl-CoA  (intracellular)
   Genes: SAA6008_00331 or SAA6008_00583

2. (S)-hydroxyhexanoyl-CoA:NAD+ oxidoreductase, EC 1.1.1.211, 1.1.1.35
   H(+) + NADH(2-) + 3-oxohexanoyl-CoA <-> (S)-3-hydroxyhexanoyl-CoA + NAD(+)  (intracellular)
   Genes: SAA6008_00201

3. (S)-hydroxyoctanoyl-CoA:NAD+ oxidoreductase, EC 1.1.1.211, 1.1.1.35
   H(+) + NADH(2-) + 3-oxooctanoyl-CoA <-> (S)-3-hydroxyoctanoyl-CoA + NAD(+)  (intracellular)
   Genes: SAA6008_00201

4. (S)-hydroxydecanoyl-CoA:NAD+ oxidoreductase, EC 1.1.1.211, 1.1.1.35
   H(+) + NADH(2-) + 3-oxodecanoyl-CoA <-> (S)-3-hydroxydecanoyl-CoA + NAD(+)  (intracellular)
   Genes: SAA6008_00201

5. (S)-3-hydroxydodecanoyl-CoA:NAD+ oxidoreductase, EC 1.1.1.211, 1.1.1.35
   H(+) + NADH(2-) + 3-oxolauroyl-CoA <-> (S)-3-hydroxylauroyl-CoA + NAD(+)  (intracellular)
   Genes: SAA6008_00201

6. (S)-3-Hydroxytetradecanoyl-CoA:NAD+ oxidoreductase, EC 1.1.1.211, 1.1.1.35
   H(+) + NADH(2-) + 3-oxotetradecanoyl-CoA <-> (S)-3-hydroxytetradecanoyl-CoA + NAD(+)  (intracellular)
   Genes: SAA6008_00201

7. (S)-3-Hydroxyhexadecanoyl-CoA:NAD+ oxidoreductase, EC 1.1.1.211, 1.1.1.35
   H(+) + NADH(2-) + 3-oxopalmitoyl-CoA(4-) <-> NAD(+) + (S)-3-hydroxypalmitoyl-CoA  (intracellular)
   Genes: SAA6008_00201

8. Palmitoyl-CoA hydrolase, EC 3.1.2.2, 3.1.2.22
   H2O + palmitoyl-CoA <-> H(+) + palmitate + CoA  (intracellular)
   Genes: SAA6008_00203

Genes: SAA6008_00331, SAA6008_00583, SAA6008_00201, SAA6008_00203

Subsystem: Fatty acid elongation